Tryptophan metabolism in Methylomonas koyamae
Subsystem of mko_3212model (xinlia/BuildGEM), a genome-scale metabolic model of Methylomonas koyamae. It holds 3 reactions.
The model file names no subsystems; reactions are grouped by the subsystem or pathway that their identifiers have in BiGG, VMH, KEGG or MetaCyc, so a group may be only a fragment of its pathway.

- Tryptamine cytosol + H2O + O2 -> Indole 3 acetaldehyde C10H9NO + Hydrogen peroxide + Ammonium in the cytosol. Tryptamine:oxygen oxidoreductase(deaminating)(flavin-containing) (EC 1.4.3.21, 1.4.3.22, 1.4.3.4, 1.4.3.5, 1.4.3.6, 1.5.3.17), no gene assigned.
- 3-Hydroxykynurenamine + O2 -> 4,8-Dihydroxyquinoline + Hydrogen peroxide + Ammonium in the cytosol. 3-Hydroxykynurenamine:oxygen oxidoreductase(deaminating)(flavin-containing) (EC 1.4.3.4), no gene assigned.
- Serotonin + H2O + O2 -> 5-Hydroxyindoleacetaldehyde + Hydrogen peroxide + Ammonium in the cytosol. 5-Hydroxytryptamine:oxygen oxidoreductase(deaminating)(flavin-containing) (EC 1.4.3.21, 1.4.3.22, 1.4.3.4), no gene assigned.